Pathway: beta-Alanine metabolism - Rhizobium sp. ACO-34A
KEGG pathway rhia00410
Organism: Rhizobium sp. ACO-34A (Prokaryotes > Bacteria > Alphaproteobacteria > Rhizobium)
The steps and any description are KEGG's general ones. This genome's genes are matched to them by orthology.
Only part of this genome's gene assignments is listed here.
Class: Metabolism > Metabolism of other amino acids

## Reactions
* 3-Ureidopropionate <=> beta-Alanine. 3-Ureidopropionate + H2O <=> beta-Alanine + CO2 + Ammonia (R00905, EC 3.5.1.6). Catalysed by beta-ureidopropionase / N-carbamoyl-L-amino-acid hydrolase: ACO34A_15750, ACO34A_27580.

## Modules complete in this genome
* Pyrimidine degradation, uracil => beta-alanine, thymine => 3-aminoisobutanoate (M00046)
